# RNA degradation - Taylorella equigenitalis MCE9
KEGG pathway teq03018
Organism: Taylorella equigenitalis MCE9 (Prokaryotes > Bacteria > Betaproteobacteria > Taylorella)
The steps and any description are KEGG's general ones. This genome's genes are matched to them by orthology.
Only part of this genome's gene assignments is listed here.
Class: Genetic Information Processing > Folding, sorting and degradation

The correct processing, quality control and turnover of cellular RNA molecules are critical to many aspects in the expression of genetic information. In eukaryotes, two major pathways of mRNA decay exist and both pathways are initiated by poly(A) shortening of the mRNA. In the 5' to 3' pathway, this is followed by decapping which then permits the 5' to 3' exonucleolytic degradation of transcripts. In the 3' to 5' pathway, the exosome, a large multisubunit complex, plays a key role. The exosome exists in archaeal cells, too. In bacteria, endoribonuclease E, a key enzyme involved in RNA decay and processing, organizes a protein complex called degradosome. RNase E or R interacts with the phosphate-dependent exoribonuclease polynucleotide phosphorylase, DEAD-box helicases, and additional factors in the RNA-degrading complex.

Genes:
- TEQUI_0189: Polyribonucleotide nucleotidyltransferase [K00962; EC 2.7.7.8]
- TEQUI_0259: Poly(A) polymerase [K00970; EC 2.7.7.19]
- TEQUI_0011: Enolase [K01689; EC 4.2.1.11]
- TEQUI_0973: Heat shock protein 60 family chaperone GroEL [K04077; EC 5.6.1.7]
- TEQUI_1088: Ribonuclease E [K08300; EC 3.1.26.12]
- TEQUI_0273: ATP-dependent RNA helicase [K11927; EC 5.6.2.7]
- TEQUI_1356: 3'-to-5' exoribonuclease RNase R [K12573; EC 3.1.13.1]
- TEQUI_0867: UDP-galactose-lipid carrier transferase [K22468; EC 2.7.4.34]
